Organism: Rattus norvegicus
Category: Metabolic

Reactions and transport
1. NADH + Dihydroxyacetone phosphate + Hydrogen Ion => NAD + Glycerol 3-phosphate; catalyst: Glycerol-3-phosphate dehydrogenase [NAD(+)], cytoplasmic (Gpd1l)
2. Palmityl-CoA + Glycerol 3-phosphate => Coenzyme A + LPA(16:0/0:0); catalyst: Glycerol-3-phosphate acyltransferase 2, mitochondrial (Gpat2)
3. Transport: LPA(16:0/0:0) [Mitochondrial Outer Membrane] => LPA(16:0/0:0) [Endoplasmic Reticulum Membrane]
4. LPA(16:0/0:0) + cis-Vaccenoyl-CoA => Coenzyme A + PA(16:0/18:1(11Z)); catalyst: 1-acylglycerol-3-phosphate O-acyltransferase 1
5. Water + PA(16:0/18:1(11Z)) => DG(16:0/18:1(11Z)/0:0) + Phosphate; catalyst: Lipin 2
6. DG(16:0/18:1(11Z)/0:0) + cis-Vaccenoyl-CoA => Coenzyme A + TG(16:0/18:1(11Z)/18:1(11Z)); catalyst: Diacylglycerol O-acyltransferase (Dgat1)

Linked pathways
Glycolysis via Dihydroxyacetone phosphate

Proteins
Glycerol-3-phosphate dehydrogenase [NAD(+)] (Gpd1l, D3ZAP9); Glycerol-3-phosphate acyltransferase 2, mitochondrial (Gpat2, D3ZI76); 1-acylglycerol-3-phosphate O-acyltransferase 1; Lipin 2; Diacylglycerol O-acyltransferase 1 (Dgat1, Q9ERM3)

Metabolites
Coenzyme A; DG(16:0/18:1(11Z)/0:0); Dihydroxyacetone phosphate; Glycerol 3-phosphate; Hydrogen Ion; LPA(16:0/0:0); NAD; NADH; PA(16:0/18:1(11Z)); Palmityl-CoA; Phosphate; TG(16:0/18:1(11Z)/18:1(11Z)); Water; cis-Vaccenoyl-CoA

Summary
A triglyceride (TG, triacylglycerol, TAG, or triacylglyceride) is an ester derived from glycerol and three fatty acids. Triglycerides are the main constituents of body fat in humans and other animals, as well as vegetable fat. They are also present in the blood to enable the bidirectional transference of adipose fat and blood glucose from the liver, and are a major component of human skin oils (Wikipedia). De novo biosynthesis of triglycerides is also known as the phosphatidic acid pathway, and it is mainly associated with the liver and adipose tissue. All membrane-localized enzymes are coloured dark green in the image. First, dihydroxyacetone phosphate (or glycerone phosphate) from glycolysis is used by the cytosolic enzyme glycerol-3-phosphate dehydrogenase [NAD(+)] to synthesize sn-glycerol 3-phosphate. Second, the mitochondrial outer membrane enzyme glycerol-3-phosphate acyltransferase esterifies an acyl-group to the sn-1 position of sn-glycerol 3-phosphate to form 1-acyl-sn-glycerol 3-phosphate (lysophosphatidic acid or LPA). The next three steps are localized to the endoplasmic reticulum membrane. The enzyme 1-acyl-sn-glycerol-3-phosphate acyltransferase converts LPA into phosphatidic acid (1,2-diacyl-sn-glycerol 3-phosphate) by esterifying an acyl-group to the sn-2 position of the glycerol backbone. Next, magnesium-dependent phosphatidate phosphatase catalyzes the conversion of phosphatidic acid into diacylglycerol. Last, the enzyme diacylglycerol O-acyltransferase synthesizes triacylglycerol from diacylglycerol and a fatty acyl-CoA.

Pathway: De Novo Triacylglycerol Biosynthesis TG(16:0/18:1(11Z)/18:1(11Z)) (SMP0089209, PW090229)